Exchange and demand reactions in Gardnerella vaginalis
Subsystem of 2702.333 (emmamglass/Gardnerella_Pangenome), a genome-scale metabolic model of Gardnerella vaginalis. It holds 45 reactions.

Boundary reactions, cytosol, leaves the system: Biomass.
Boundary reactions, extracellular, both ways: Na+; FADH2; 3MOP; Mg; Mn2+; Ca2+; Fe2+; 4MOP; Co3+; L-Histidine; Tetrathionate; Dethiobiotin; Phosphatidylethanolamine; TPP; K+; Cl-; methymenaquinol 7; H+; O2; Phosphate; L-Alanine; L-Arginine; L-Asparagine; L-Aspartate; L-Cysteine; L-Glutamine; L-Glutamate; Glycine; L-Isoleucine; L-Leucine; L-Lysine; L-Methionine; L-Phenylalanine; L-Proline; L-Serine; L-Threonine; L-Tryptophan; L-Tyrosine; L-Valine; D-Glucose; Co2+; N2; Histidine; Nitrite.